# L-Carnitine Degradation I (SMP0470361)

Organism: Yersinia enterocolitica subsp. enterocolitica 8081
Category: Metabolite Pathway / Metabolic
Propagated by homology from SMP0002051

## Description
L-Carnitine can stimulate anaerobic growth of E.coli when exogenous electron acceptors (i.e. nitrate, etc.) are absent. During anaerobic growth, E.coli can reduce L-carnitine to γ-butyrobetaine by CoA-linked intermediates when carbon and nitrogen are present in the system. Therefore, L-carnitine may act as external electron acceptor for anaerobic growth as well as generation of an osmoprotectant for cell.